sedoheptulose bisphosphate bypass in Hyphomicrobium nitrativorans
Subsystem of Hyphomicrobium-nitrativorans (paromita98/RECONSTRUCTION-OF-GENOME-SCALE-METABOLIC-MODEL), a genome-scale metabolic model of Hyphomicrobium nitrativorans. It holds 4 reactions and 1 gene.

reaction | equation | compartment | EC | gene rule | PMID
rxn00786_c0: D-fructose-1,6-bisphosphate D-glyceraldehyde-3-phosphate-lyase (glycerone-phosphate-forming) | D-fructose-1,6-bisphosphate ⇌ Glycerone-phosphate + Glyceraldehyde3-phosphate | cytosol | 4.1.2.13, 4.1.2.7 | NC_022997_1_1747391_1746390 | -
rxn01334_c0: Sedoheptulose 1,7-bisphosphate D-glyceraldehyde-3-phosphate-lyase | Sedoheptulose 1,7-bisphosphate ⇌ Glycerone-phosphate + D-Erythrose4-phosphate | cytosol | 4.1.2.13, 4.1.2.7 | NC_022997_1_1747391_1746390 | -
rxn01870_c0: D-Fructose 1-phosphate D-glyceraldehyde-3-phosphate-lyase | D-fructose-1-phosphate ⇌ Glycerone-phosphate + D-Glyceraldehyde | cytosol | 4.1.2.13, 4.1.2.7 | NC_022997_1_1747391_1746390 | -
rxn15116_c0: beta-D-fructose-1,6-bisphosphate D-glyceraldehyde-3-phosphate-lyase (glycerone-phosphate-forming) | 1,6-di-O-phosphonato-beta-D-fructofuranose ⇌ Glycerone-phosphate + Glyceraldehyde3-phosphate | cytosol | 4.1.2.13, 4.1.2.7 | NC_022997_1_1747391_1746390 | -